Miscellaneous in Bacillus cereus ATCC 10876
Subsystem of AGORA2 Bacillus cereus ATCC 10876, a genome-scale metabolic model of Bacillus cereus ATCC 10876, version 2.01. It holds 19 reactions and 57 genes.

1. alpha-amino acid:NADP+ oxidoreductase (deaminating)
   alpha-Amino acid + H2O + NADP+ ⇌ 2-Oxocarboxylate + NADPH + Ammonium  (cytosol)
   Genes: WP_000171357.1 or DJ50_RS07065

2. L-amino-aicd:NAD+ oxidoreductase (deaminating)
   H2O + L-2-Amino acid + NAD+ ⇌ 2-Oxocarboxylate + NADH + Ammonium  (cytosol)
   Genes: WP_000171357.1 or DJ50_RS07065

3. 2-Oxo-acid carboxy-lyase
   2-Oxocarboxylate + H+ ⇌ Aldehyde + CO2  (cytosol)
   Genes: DJ50_RS18735 or DJ50_RS11615

4. primary_alcohol:NAD+ oxidoreductase
   Primary alcohol + NAD+ ⇌ Aldehyde + H+ + NADH  (cytosol)
   Genes: WP_000644530.1 or WP_000901746.1 or DJ50_RS17610 or DJ50_RS20025 or WP_000645241.1 or DJ50_RS06025 or WP_001158677.1

5. D-Amino acid:pyruvate aminotransferase
   D-Amino acid + H+ + Pyruvate ⇌ 2-Oxocarboxylate + D-alanine  (cytosol)
   Genes: WP_000648387.1 or WP_000312913.1

6. ADP:alpha-D-aldose-1-phosphate adenylyltransferase
   ADP + beta-L-Aldose 1-phosphate ⇌ ADP-aldose + phosphate  (cytosol)
   Genes: WP_000029483.1

7. Amide hydrolase
   Amide + H2O ⇌ R total + Ammonium  (cytosol)
   Genes: (DJ50_RS28550 or WP_001078358.1 or DJ50_RS19890 or WP_000436685.1) or (DJ50_RS25680 or WP_000337592.1 or WP_000285221.1 or WP_000337607.1 or DJ50_RS19345 or DJ50_RS11565) or (WP_000844661.1 or WP_000768755.1 or DJ50_RS14555 or WP_000346264.1 or DJ50_RS17120 or DJ50_RS15665)

8. cyclic 2,3-diphosphoglycerate synthase
   2,3-bisphosphonato-D-glycerate(5-) + ATP + H+ ⇌ ADP + Cyclic 2,3-bisphospho-D-glycerate + phosphate  (cytosol)
   Genes: WP_000488388.1 or DJ50_RS30105

9. 2-Deoxyribonucleoside triphosphate:oxydized-thioredoxin 2-oxidoreductase
   2-Deoxyribonucleoside triphosphate + H2O + Oxidized thioredoxin ⇌ Ribonucleoside triphosphate + Reduced thioredoxin  (cytosol)
   Genes: WP_000940067.1

10. D-Glyceraldehyde 3-phosphate phosphatase
   L-arginine + Glyceraldehyde 3-phosphate ⇌ H+ + L-N2-(2-Carboxyethyl)arginine + phosphate  (cytosol)
   Genes: DJ50_RS02590 or DJ50_RS02350 or WP_000413254.1 or WP_000411274.1

11. Carboxylic Acid Dissociation, EC 4.2.1.1
   CO2 + H2O ⇌ H+ + Bicarbonate  (cytosol)
   Genes: DJ50_RS03860 or DJ50_RS15095 or WP_000838158.1 or WP_000926479.1 or DJ50_RS12895
   MetaNetX MNXR2856

12. Peptidylproline Cis-Trans-Isomerase, EC 5.2.1.8
   Peptidylproline-(Omega=0) ⇌ Peptidylproline-(Omega=180)  (cytosol)
   Genes: WP_000727346.1 or WP_000710067.1 or WP_001214216.1
   Rhea 16240; KEGG R04273

13. alcohol:NAD+ oxidoreductase
   2-Hydroxymethylnaphthalene + NAD+ ⇌ 2-Naphthaldehyde + H+ + NADH  (cytosol)
   Genes: WP_001158677.1 or WP_000645241.1 or DJ50_RS06025 or DJ50_RS17610 or DJ50_RS20025 or WP_000644530.1 or WP_000901746.1

14. alcohol:NAD+ oxidoreductase
   1-Hydroxymethylnaphthalene + NAD+ ⇌ 1-Naphthaldehyde + H+ + NADH  (cytosol)
   Genes: WP_001158677.1 or WP_000645241.1 or DJ50_RS06025 or DJ50_RS17610 or DJ50_RS20025 or WP_000644530.1 or WP_000901746.1

15. [Acetyl-CoA carboxylase] phosphate phosphohydrolase
   [Acetyl-CoA carboxylase] phosphate + H2O ⇌ [Acetyl-CoA carboxylase] + H+ + phosphate  (cytosol)
   Genes: WP_000531493.1 or WP_000832369.1

16. Peroxidase (Multiple Substrates), EC 1.11.1.21, 1.11.1.6, 1.11.1.7
   Hydrogen peroxide + methanol → formaldehyde + 2 H2O  (cytosol)
   Genes: DJ50_RS24975 or DJ50_RS26625 or WP_001005109.1 or WP_033693026.1 or WP_033693035.1 or DJ50_RS15815 or WP_001069181.1
   Rhea 30694; KEGG R00602; MetaNetX MNXR103159

17. Secondary_alcohol:NAD+ oxidoreductase
   Secondary alcohol + NAD+ ⇌ H+ + Ketone + NADH  (cytosol)
   Genes: DJ50_RS20025 or DJ50_RS17610 or WP_000901746.1 or WP_000644530.1 or WP_001158677.1 or DJ50_RS06025 or WP_000645241.1

18. CTP:D-Tagatose 6-Phosphate 1-Phosphotransferase
   D-tagatofuranose 6-phosphate(2-) + CTP ⇌ D-tagatofuranose 1,6-bisphosphate(4-) + CDP + H+  (cytosol)
   Genes: WP_000148218.1 or DJ50_RS00360 or DJ50_RS00365
   MetaNetX MNXR105355

19. ITP:D-Tagatose 6-Phosphate 1-Phosphotransferase
   D-tagatofuranose 6-phosphate(2-) + ITP(3-) ⇌ D-tagatofuranose 1,6-bisphosphate(4-) + H+ + IDP(3-)  (cytosol)
   Genes: DJ50_RS00365 or WP_000148218.1 or DJ50_RS00360
   MetaNetX MNXR105356